Pathway: Cell cycle - Caulobacter - Erythrobacter sp. SDW2
KEGG pathway erys04112
Organism: Erythrobacter sp. SDW2 (Prokaryotes > Bacteria > Alphaproteobacteria > Erythrobacter)
Derived from the reference map by orthology, which does not show that the pathway is active here.
Only part of this genome's gene assignments is listed here.
Class: Cellular Processes > Cell growth and death

Genes:
  lon (LY632_10555): ATP-dependent Lon protease [K01338; EC 3.4.21.53]
  dnaA (LY632_00005): chromosomal replication initiator protein [K02313]
  murG (LY632_12450): UDP-N-acetylglucosamine--N-acetylmuramyl-(pentapeptide) pyrophosphoryl-undecaprenol N-acetylglucosamine transferase [K02563; EC 2.4.1.227]
  ftsZ (LY632_12415): cell division protein FtsZ [K03531]
  clpX (LY632_13090): ATP-dependent Clp protease ATP-binding subunit ClpX [K03544]
  LY632_12455: putative lipid II flippase FtsW [K03588; EC 2.4.99.28]
  ftsA (LY632_12420): cell division protein FtsA [K03590]
  LY632_06370: TIGR02281 family clan AA aspartic protease [K06985]
  rseP (LY632_10455): regulator of sigma E protease [K11749; EC 3.4.24.-]
